TCA Cycle in Brucella melitensis
Subsystem of Brucella_melitensis_16M_SEED_model (yw595/SEED), a genome-scale metabolic model of Brucella melitensis. It holds 14 reactions and 16 genes.

1. (S)-malate:NAD+ oxidoreductase (rxn00248), EC 1.1.1.299, 1.1.1.37
   NAD + L-Malate <=> NADH + Oxaloacetate + H+  (cytosol)
   Genes: peg.137

2. Citrate oxaloacetate-lyase ((pro-3S)-CH2COO- -> acetyl-CoA) (rxn00256), EC 2.3.3.3
   H2O + Acetyl-CoA + Oxaloacetate => CoA + H+ + Citrate  (cytosol)
   Genes: peg.835

3. citrate hydro-lyase (rxn00973), EC 4.2.1.3
   Citrate <=> Isocitrate  (cytosol)
   Genes: peg.1854

4. Isocitrate:NADP+ oxidoreductase (decarboxylating) (rxn01387), EC 1.1.1.42
   NADP + Isocitrate <=> NADPH + H+ + Oxalosuccinate  (cytosol)
   Genes: peg.790

5. Oxalosuccinate:NADP+ oxidoreductase (decarboxylating) (rxn00199), EC 1.1.1.42
   H+ + Oxalosuccinate => CO2 + 2-Oxoglutarate  (cytosol)
   Genes: peg.790

6. 2-Oxoglutarate:Thiamin diphosphate 2-oxidoreductase(decarboxylating (rxn00441), EC 1.2.4.2
   2-Oxoglutarate + TPP + H+ => CO2 + 3-Carboxy-1-hydroxypropyl-ThPP  (cytosol)
   Genes: peg.140

7. 3-Carboxy-1-hydroxypropyl-ThPP:lipoamde (rxn02376), EC 1.2.4.2
   Lipoamide + 3-Carboxy-1-hydroxypropyl-ThPP <=> TPP + S-Succinyldihydrolipoamide  (cytosol)
   Genes: peg.140

8. succinyl-CoA:enzyme N6-(dihydrolipoyl)lysine S-succinyltransferase (rxn01872), EC 2.3.1.61
   Succinyl-CoA + Dihydrolipoamide <=> CoA + S-Succinyldihydrolipoamide  (cytosol)
   Genes: peg.141

9. isocitrate hydro-lyase (rxn01388), EC 4.2.1.3
   Isocitrate <=> H2O + cis-Aconitate  (cytosol)
   Genes: peg.1854

10. citrate hydro-lyase (rxn00974), EC 4.2.1.3
   Citrate <=> H2O + cis-Aconitate  (cytosol)
   Genes: peg.1854

11. Citrate oxaloacetate-lyase ((pro-3S)-CH2COO- -->acetate) (rxn00265), EC 4.1.3.6
   Citrate <=> Acetate + Oxaloacetate  (cytosol)
   Genes: (peg.2473) or (peg.3134)

12. (S)-Malate hydro-lyase (rxn00799), EC 4.2.1.2
   L-Malate <=> H2O + Fumarate  (cytosol)
   Genes: (peg.1015) or (peg.3111)

13. Succinate:CoA ligase (ADP-forming) (rxn00285), EC 6.2.1.5
   ATP + CoA + Succinate <=> ADP + Phosphate + Succinyl-CoA  (cytosol)
   Genes: peg.138 and peg.139

14. Dihydrolipoamide:NAD+ oxidoreductase (rxn01241), EC 1.8.1.4
   NAD + Dihydrolipoamide <=> NADH + H+ + Lipoamide  (cytosol)
   Genes: (peg.145) or (peg.2804 and peg.2805) or (peg.856)